One subsystem of AGORA2 Campylobacter jejuni subsp jejuni xy259, a genome-scale metabolic model of Campylobacter jejuni subsp jejuni xy259, version 2.01: 4 reactions and 3 genes.

- Biuret + H2O ⇌ Allophanate + Ammonium in the cytosol. biuret amidohydrolase, encoded by WP_002851936.1 or CJMHH1_RS03130.
- Biuret + H2O + H+ ⇌ CO2 + Ammonium + Urea in the cytosol. Biuret amidohydrolase, encoded by WP_002851936.1 or CJMHH1_RS03130.
- H2O + H+ + Hydroxyatrazine ⇌ Ethylamine + N-Isopropylammelide in the cytosol. 4-(Ethylamino)-2-hydroxy-6-(isopropylamino)-1,3,5-triazine ethylaminohydrolase, encoded by WP_002852217.1.
- 2-Chloro-4-hydroxy-6-amino-1,3,5-triazine + H2O ⇌ Hydrochloric Acid + Ammelide in the cytosol. 4-(Ethylamino)-2-hydroxy-6-(isopropylamino)-1,3,5-triazine ethylaminohydrolase, encoded by WP_002852217.1.

Subsystem: Atrazine degradation